# Nitrogen metabolism - Campylobacter jejuni RM1221
KEGG pathway cjr00910
Organism: Campylobacter jejuni RM1221 (Prokaryotes > Bacteria > Campylobacterota > Campylobacter)
Genes are placed on KEGG's reference pathway by orthology. The organism may not use every step.
Class: Metabolism > Energy metabolism

The biological process of the nitrogen cycle is a complex interplay among different microorganisms catalyzing different reactions, where nitrogen is found in various oxidation states ranging from +5 in nitrate to -3 in ammonia. The core nitrogen cycle involves four reduction pathways and two oxidation pathways. Nitrogen fixation is the process of reducing atmospheric molecular nitrogen to ammonia, a biologically useful reduced form incorporated into amino acids and other vital compounds. The ability of fixing atmospheric nitrogen by the nitrogenase enzyme complex is present in restricted prokaryotes (diazotrophs). The other reduction pathways are assimilatory nitrate reduction and dissimilatory nitrate reduction both for conversion to ammonia, and denitrification. Denitrification is a respiration in which nitrate or nitrite is reduced as a terminal electron acceptor under low oxygen or anoxic conditions, producing gaseous nitrogen compounds (N2, NO and N2O) to the atmosphere. The two oxidation pathways are nitrification and anaerobic ammonium oxidation (anammox). Nitrification is the oxidation of ammonia (NH3) with oxygen into nitrite followed by the oxidation of nitrite into nitrate. The first step is performed by ammonia-oxidizing microorganisms (e.g., Nitrosomonas and Nitrosococcus) and the second step by nitrite-oxidizing microorganisms (e.g., Nitrobacter). Anammox is a biochemical process of oxidizing ammonium (NH4+) into dinitrogen gas (N2) using nitrite as an electron acceptor. It occurs in the anammoxosome, a membrane bound compartment inside the cytoplasm, of anammox bacteria (e.g., Planctomycetes).

Dissimilatory nitrate reduction, nitrate => ammonia (module M00530, complete in this genome)
1. Nitrate => Nitrite. Nitrite + Acceptor + H2O <=> Nitrate + Reduced acceptor (R00798, EC 1.7.99.-). Catalysed by nitrate reductase (cytochrome): napA (CJE0871); nitrate reductase (cytochrome), electron transfer subunit: napB (CJE0874). Alternatively: 2 Ferrocytochrome + Nitrate <=> 2 Ferricytochrome + Nitrite + H2O (R03071, EC 1.9.6.1). Catalysed by nitrate reductase (cytochrome): napA.
2. Nitrite => Ammonia. Ammonia + 2 H2O + 6 Ferricytochrome c <=> Nitrite + 6 Ferrocytochrome c + 6 H+ (R05712, EC 1.7.2.2). Catalysed by nitrite reductase (cytochrome c-552): nrfA (CJE1546); cytochrome c nitrite reductase small subunit: nrfH (CJE1547).

Further reactions
Ammonia => L-Glutamine. ATP + L-Glutamate + Ammonia <=> ADP + Orthophosphate + L-Glutamine (R00253, EC 6.3.1.2). Catalysed by glutamine synthetase: glnA (CJE0798).
L-Glutamate <=> Ammonia. L-Glutamate + NADP+ + H2O <=> 2-Oxoglutarate + Ammonia + NADPH + H+ (R00248, EC 1.4.1.13). Catalysed by glutamate synthase (NADPH) large chain: gltB (CJE0007); glutamate synthase (NADPH) small chain: gltD (CJE0008).
L-Glutamine => L-Glutamate. 2 L-Glutamate + NADP+ <=> L-Glutamine + 2-Oxoglutarate + NADPH + H+ (R00114, EC 1.4.1.13). Catalysed by glutamate synthase (NADPH) large chain: gltB; glutamate synthase (NADPH) small chain: gltD.
CO2 => HCO3-. HCO3- + H+ <=> CO2 + H2O (R10092, EC 4.2.1.1). Catalysed by carbonic anhydrase: cynT (CJE0288).
2-Nitropropane => Nitrite. Ethylnitronate + Oxygen + Reduced FMN <=> Acetaldehyde + Nitrite + FMN + H2O (R00025, EC 1.13.12.16). Catalysed by nitronate monooxygenase: CJE1406.
Nitrile => Ammonia. Nitrile + 2 H2O <=> Carboxylate + Ammonia (R00540, EC 3.5.5.1). Catalysed by nitrilase: CJE1199.

Compounds on the reference map, across all species
Oxygen; CO2; Ammonia; L-Glutamate; Formate; L-Glutamine; Nitrite; Carbamoyl phosphate; Hydroxylamine; Nitrate; HCO3-; Formamide; Nitric oxide; Nitrogen; Nitrile; Nitrous oxide; Cyanate; Carbamate; Hydrazine; Nitroalkane

Modules complete in this genome
Dissimilatory nitrate reduction, nitrate => ammonia (M00530)

Related pathways
Arginine biosynthesis; Alanine, aspartate and glutamate metabolism; Cyanoamino acid metabolism; Glyoxylate and dicarboxylate metabolism; Methane metabolism; Other carbon fixation pathways
